jasmonic acid biosynthesis in an organism or community that the file does not name
Subsystem of filtered-Reactions.tbl (DriesClose/Validation-PaRMMoSaHN), a genome-scale metabolic model of an organism or community that the file does not name. It holds 19 reactions and 2 genes.

1. Succinyl-CoA:acetyl-CoA C-acyltransferase (rxn00598_c0), EC 2.3.1.9, 2.3.1.16
   CoA + 3-Oxoadipyl-CoA => Acetyl-CoA + Succinyl-CoA  (cytosol)
   Genes: MAHDIM_08525 or MAHDIM_10125

2. acetyl-CoA:propanoyl-CoA 2-C-acetyltransferase (rxn00676_c0), EC 2.3.1.9, 2.3.1.16
   Acetyl-CoA + Propionyl-CoA <=> CoA + 2-Methylacetoacetyl-CoA  (cytosol)
   Genes: MAHDIM_08525 or MAHDIM_10125

3. butanoyl-CoA:acetyl-CoA C-butanoyltransferase (rxn00874_c0), EC 2.3.1.9, 2.3.1.16
   Acetyl-CoA + Butyryl-CoA <=> CoA + 3-Oxohexanoyl-CoA  (cytosol)
   Genes: MAHDIM_08525 or MAHDIM_10125

4. Octanoyl-CoA:acetyl-CoA C-acyltransferase (rxn02680_c0), EC 2.3.1.9, 2.3.1.16
   Acetyl-CoA + Octanoyl-CoA <=> CoA + 3-Oxodecanoyl-CoA  (cytosol)
   Genes: MAHDIM_08525 or MAHDIM_10125

5. myristoyl-CoA:acetylCoA C-myristoyltransferase (rxn02804_c0), EC 2.3.1.9, 2.3.1.16
   Acetyl-CoA + Myristoyl-CoA <=> CoA + 3-Oxopalmitoyl-CoA  (cytosol)
   Genes: MAHDIM_08525 or MAHDIM_10125

6. Decanoyl-CoA:acetyl-CoA C-acyltransferase (rxn03243_c0), EC 2.3.1.9, 2.3.1.16
   Acetyl-CoA + Decanoyl-CoA <=> CoA + 3-Oxododecanoyl-CoA  (cytosol)
   Genes: MAHDIM_08525 or MAHDIM_10125

7. Hexanoyl-CoA:acetyl-CoA C-acyltransferase (rxn03248_c0), EC 2.3.1.9, 2.3.1.16
   Acetyl-CoA + Hexanoyl-CoA <=> CoA + 3-Oxooctanoyl-CoA  (cytosol)
   Genes: MAHDIM_08525 or MAHDIM_10125

8. rxn03796 (rxn03796_c0), EC 2.3.1.9, 2.3.1.16
   CoA + Benzoyl acetyl-CoA <=> H+ + Acetyl-CoA + Benzoyl-CoA  (cytosol)
   Genes: MAHDIM_08525 or MAHDIM_10125

9. Acyl-CoA:acetyl-CoA C-acyltransferase (rxn05831_c0), EC 2.3.1.9, 2.3.1.16
   Acetyl-CoA + Acyl-CoA <=> CoA + 3-Oxoacyl-CoA  (cytosol)
   Genes: MAHDIM_08525 or MAHDIM_10125

10. Lauroyl-CoA:acetyl-CoA C-acyltransferase (rxn06510_c0), EC 2.3.1.9, 2.3.1.16
   Acetyl-CoA + Lauroyl-CoA <=> CoA + 3-Oxotetradecanoyl-CoA  (cytosol)
   Genes: MAHDIM_08525 or MAHDIM_10125

11. rxn07681 (rxn07681_c0), EC 2.3.1.9, 2.3.1.16
   Acetyl-CoA + OPC6-CoA <=> CoA + 3-Oxo-OPC8-CoA  (cytosol)
   Genes: MAHDIM_08525 or MAHDIM_10125

12. rxn07685 (rxn07685_c0), EC 2.3.1.9, 2.3.1.16
   Acetyl-CoA + OPC4-CoA <=> CoA + 3-Oxo-OPC6-CoA  (cytosol)
   Genes: MAHDIM_08525 or MAHDIM_10125

13. rxn07689 (rxn07689_c0), EC 2.3.1.9, 2.3.1.16
   Acetyl-CoA + (+)-7-Isojasmonic acid CoA <=> CoA + 3-Oxo-OPC4-CoA  (cytosol)
   Genes: MAHDIM_08525 or MAHDIM_10125

14. rxn07727 (rxn07727_c0), EC 2.3.1.9, 2.3.1.16
   Acetyl-CoA + (4Z,7Z,10Z,13Z,16Z,19Z)-Docosahexaenoyl-CoA <=> CoA + (6Z,9Z,12Z,15Z,18Z,21Z)-3-Oxotetracosahexa-6,9,12,15,18,21-enoyl-CoA  (cytosol)
   Genes: MAHDIM_08525 or MAHDIM_10125

15. rxn07743 (rxn07743_c0), EC 2.3.1.9, 2.3.1.16
   Acetyl-CoA + (4Z,7Z,10Z,13Z,16Z)-Docosapentaenoyl-CoA <=> CoA + (6Z,9Z,12Z,15Z,18Z)-3-Oxotetracosapenta-6,9,12,15,18-enoyl-CoA  (cytosol)
   Genes: MAHDIM_08525 or MAHDIM_10125

16. 7-methyl-3-oxo-6-octenoyl-CoA:acetyl-CoA C-acyltransferase (rxn07880_c0), EC 2.3.1.9, 2.3.1.16
   CoA + 7-Methyl-3-oxo-6-octenoyl-CoA <=> Acetyl-CoA + 5-Methylhex-4-enoyl-CoA  (cytosol)
   Genes: MAHDIM_08525 or MAHDIM_10125

17. 3-methylcrotonyl-CoA:acetyl-CoA C-acyltransferase (rxn07884_c0), EC 2.3.1.9, 2.3.1.16
   CoA + 5-Methyl-3-oxo-4-hexenoyl-CoA <=> H+ + Acetyl-CoA + Dimethylacryloyl-CoA  (cytosol)
   Genes: MAHDIM_08525 or MAHDIM_10125

18. acetyl-CoA C-acyltransferase, putative / 3-ketoacyl-CoA thiolase, putative (rxn03288_c0), EC 2.3.1.9, 2.3.1.16
   CoA + 3alpha,7alpha-Dihydroxy-5beta-24-oxocholestanoyl-CoA => Propionyl-CoA + Chenodeoxyglycocholoyl-CoA  (cytosol)
   Genes: MAHDIM_08525 or MAHDIM_10125

19. 3-ketoacyl-CoA thiolase (rxn08767_c0), EC 2.3.1.9, 2.3.1.16
   CoA + 3-Oxostearoyl-CoA => H+ + Acetyl-CoA + Palmitoyl-CoA  (cytosol)
   Genes: MAHDIM_08525 or MAHDIM_10125